A KEGG organism pathway
Organism: Labilithrix luteola (Prokaryotes > Bacteria > Myxococcota > Labilithrix)
Derived from the reference map by orthology, which does not show that the pathway is active here.
Only part of this genome's gene assignments is listed here.

Reaction sequence 1
Step 1: beta-D-Glucose 6-phosphate => D-Glucono-1,5-lactone 6-phosphate. beta-D-Glucose 6-phosphate + NADP+ <=> D-Glucono-1,5-lactone 6-phosphate + NADPH + H+ (R02736, EC 1.1.1.363, 1.1.1.49). Catalysed by glucose-6-phosphate 1-dehydrogenase: AKJ09_00355, AKJ09_05490, AKJ09_08565. Alternatively: beta-D-Glucose 6-phosphate + NAD+ <=> D-Glucono-1,5-lactone 6-phosphate + NADH + H+ (R10907, EC 1.1.1.363). Catalysed by glucose-6-phosphate 1-dehydrogenase: AKJ09_00355, AKJ09_05490, AKJ09_08565.
Step 2: D-Glucono-1,5-lactone 6-phosphate => 6-Phospho-D-gluconate. D-Glucono-1,5-lactone 6-phosphate + H2O <=> 6-Phospho-D-gluconate (R02035, EC 3.1.1.31). Catalysed by 6-phosphogluconolactonase: AKJ09_08563; 6-phosphogluconolactonase: AKJ09_04230.
Step 3: 6-Phospho-D-gluconate => D-Ribulose 5-phosphate. 6-Phospho-D-gluconate + NADP+ <=> D-Ribulose 5-phosphate + CO2 + NADPH + H+ (R01528, EC 1.1.1.44). Catalysed by 6-phosphogluconate dehydrogenase: AKJ09_08566, AKJ09_09522. Alternatively: 6-Phospho-D-gluconate + NAD+ <=> D-Ribulose 5-phosphate + CO2 + NADH + H+ (R10221, EC 1.1.1.343). Catalysed by 6-phosphogluconate dehydrogenase: AKJ09_08566, AKJ09_09522.
Step 4: D-Ribulose 5-phosphate <=> D-Xylulose 5-phosphate (R01529, EC 5.1.3.1). Catalysed by ribulose-phosphate 3-epimerase: AKJ09_03481.
Step 5: From the product of step 3: D-Ribulose 5-phosphate <=> D-Ribose 5-phosphate. D-Ribose 5-phosphate <=> D-Ribulose 5-phosphate (R01056, EC 5.3.1.6). Catalysed by ribose 5-phosphate isomerase B: AKJ09_01008, AKJ09_10317.
Step 6: D-Ribose 5-phosphate + D-Xylulose 5-phosphate <=> Sedoheptulose 7-phosphate + D-Glyceraldehyde 3-phosphate. Sedoheptulose 7-phosphate + D-Glyceraldehyde 3-phosphate <=> D-Ribose 5-phosphate + D-Xylulose 5-phosphate (R01641, EC 2.2.1.1). Catalysed by transketolase: AKJ09_01492, AKJ09_01493, AKJ09_07273, AKJ09_08550.
Step 7: Sedoheptulose 7-phosphate + D-Glyceraldehyde 3-phosphate <=> D-Erythrose 4-phosphate + D-Fructose 6-phosphate (R08575, EC 2.2.1.2). Catalysed by transaldolase: AKJ09_02041, AKJ09_07269.
Step 8: D-Erythrose 4-phosphate + D-Xylulose 5-phosphate <=> D-Fructose 6-phosphate + D-Glyceraldehyde 3-phosphate. D-Fructose 6-phosphate + D-Glyceraldehyde 3-phosphate <=> D-Erythrose 4-phosphate + D-Xylulose 5-phosphate (R01067, EC 2.2.1.1). Catalysed by transketolase: AKJ09_01492, AKJ09_01493, AKJ09_07273, AKJ09_08550.
Step 9: D-Fructose 6-phosphate <=> alpha-D-Glucose 6-phosphate. alpha-D-Glucose 6-phosphate <=> D-Fructose 6-phosphate (R13199, EC 5.3.1.9). Catalysed by glucose-6-phosphate isomerase: AKJ09_08603.
Step 10: alpha-D-Glucose 6-phosphate <=> beta-D-Glucose 6-phosphate (R02739, EC 5.3.1.9). Catalysed by glucose-6-phosphate isomerase: AKJ09_08603.

Reaction sequence 2
Step 1: alpha-D-Glucose => alpha-D-Glucose 6-phosphate. ATP + alpha-D-Glucose <=> ADP + alpha-D-Glucose 6-phosphate (R01786, EC 2.7.1.2). Catalysed by glucokinase: AKJ09_08549.
Step 2: alpha-D-Glucose 6-phosphate <=> D-Fructose 6-phosphate. Reaction R13199 (AKJ09_08603), as in step 9 of reaction sequence 1.
Step 3: D-Fructose 6-phosphate => D-Fructose 1,6-bisphosphate. ATP + D-Fructose 6-phosphate <=> ADP + D-Fructose 1,6-bisphosphate (R00756, EC 2.7.1.11). Catalysed by ATP-dependent phosphofructokinase / diphosphate-dependent phosphofructokinase: AKJ09_03388.
Step 4: D-Fructose 1,6-bisphosphate <=> Glycerone phosphate + D-Glyceraldehyde 3-phosphate (R01068, EC 4.1.2.13). Catalysed by fructose-bisphosphate aldolase, class I: AKJ09_03937.
Step 5: Glycerone phosphate <=> D-Glyceraldehyde 3-phosphate. D-Glyceraldehyde 3-phosphate <=> Glycerone phosphate (R01015, EC 5.3.1.1). Catalysed by triosephosphate isomerase (TIM): AKJ09_07476.
Step 6: D-Glyceraldehyde 3-phosphate <=> 3-Phospho-D-glyceroyl phosphate. D-Glyceraldehyde 3-phosphate + Orthophosphate + NAD+ <=> 3-Phospho-D-glyceroyl phosphate + NADH + H+ (R01061, EC 1.2.1.12). Catalysed by glyceraldehyde 3-phosphate dehydrogenase (phosphorylating): AKJ09_07478.
Step 7: 3-Phospho-D-glyceroyl phosphate <=> 3-Phospho-D-glycerate. ATP + 3-Phospho-D-glycerate <=> ADP + 3-Phospho-D-glyceroyl phosphate (R01512, EC 2.7.2.3). Catalysed by phosphoglycerate kinase: AKJ09_07477.
Step 8: 3-Phospho-D-glycerate <=> 2-Phospho-D-glycerate. 2-Phospho-D-glycerate <=> 3-Phospho-D-glycerate (R01518, EC 5.4.2.12). Catalysed by 2,3-bisphosphoglycerate-independent phosphoglycerate mutase: AKJ09_02820.
Step 9: 2-Phospho-D-glycerate <=> Phosphoenolpyruvate. 2-Phospho-D-glycerate <=> Phosphoenolpyruvate + H2O (R00658, EC 4.2.1.11). Catalysed by enolase 1/2/3: AKJ09_09632.
Step 10: Phosphoenolpyruvate => Pyruvate. ATP + Pyruvate <=> ADP + Phosphoenolpyruvate (R00200, EC 2.7.1.40). Catalysed by pyruvate kinase: AKJ09_06431.

Reaction sequence 3
Step 1: Acetyl-CoA + Oxaloacetate <=> Citrate. Citrate + CoA <=> Acetyl-CoA + H2O + Oxaloacetate (R00351, EC 2.3.3.1). Catalysed by citrate synthase: AKJ09_03084, AKJ09_09653, AKJ09_09654.
Step 2: Citrate => Isocitrate. Citrate <=> cis-Aconitate + H2O (R01325, EC 4.2.1.3). Catalysed by aconitate hydratase: AKJ09_02034, AKJ09_08125. Then: Isocitrate <=> cis-Aconitate + H2O (R01900, EC 4.2.1.3). Catalysed by aconitate hydratase: AKJ09_02034, AKJ09_08125. Alternatively: Citrate <=> Isocitrate (R01324, EC 4.2.1.3). Catalysed by aconitate hydratase: AKJ09_02034, AKJ09_08125.
Step 3: Isocitrate => 2-Oxoglutarate. Isocitrate + NADP+ <=> Oxalosuccinate + NADPH + H+ (R01899, EC 1.1.1.42). Catalysed by isocitrate dehydrogenase: AKJ09_10397. Then: Oxalosuccinate <=> 2-Oxoglutarate + CO2 (R00268, EC 1.1.1.42). Catalysed by isocitrate dehydrogenase: AKJ09_10397. Alternatively: Isocitrate + NADP+ <=> 2-Oxoglutarate + CO2 + NADPH + H+ (R00267, EC 1.1.1.42). Catalysed by isocitrate dehydrogenase: AKJ09_10397. Alternatively: Isocitrate + NAD+ <=> 2-Oxoglutarate + CO2 + NADH + H+ (R00709, EC 1.1.1.41). Catalysed by isocitrate dehydrogenase (NAD+): AKJ09_06213.
Step 4: 2-Oxoglutarate + Enzyme N6-(lipoyl)lysine => [Dihydrolipoyllysine-residue succinyltransferase] S-succinyldihydrolipoyllysine. 2-Oxoglutarate + Thiamin diphosphate <=> 3-Carboxy-1-hydroxypropyl-ThPP + CO2 (R00621, EC 1.2.4.2). Catalysed by 2-oxoglutarate dehydrogenase E1 component: AKJ09_09580. Then: 3-Carboxy-1-hydroxypropyl-ThPP + Enzyme N6-(lipoyl)lysine <=> [Dihydrolipoyllysine-residue succinyltransferase] S-succinyldihydrolipoyllysine + Thiamin diphosphate (R03316, EC 1.2.4.2). Catalysed by 2-oxoglutarate dehydrogenase E1 component: AKJ09_09580. Alternatively: 2-Oxoglutarate + Enzyme N6-(lipoyl)lysine <=> [Dihydrolipoyllysine-residue succinyltransferase] S-succinyldihydrolipoyllysine + CO2 (R01700, EC 1.2.4.2). Catalysed by 2-oxoglutarate dehydrogenase E1 component: AKJ09_09580.
Step 5: [Dihydrolipoyllysine-residue succinyltransferase] S-succinyldihydrolipoyllysine => Succinyl-CoA + Enzyme N6-(dihydrolipoyl)lysine. Succinyl-CoA + Enzyme N6-(dihydrolipoyl)lysine <=> CoA + [Dihydrolipoyllysine-residue succinyltransferase] S-succinyldihydrolipoyllysine (R02570, EC 2.3.1.61). Catalysed by 2-oxoglutarate dehydrogenase E2 component (dihydrolipoamide succinyltransferase): AKJ09_05222.
Step 6: Enzyme N6-(dihydrolipoyl)lysine => Enzyme N6-(lipoyl)lysine. Enzyme N6-(dihydrolipoyl)lysine + NAD+ <=> Enzyme N6-(lipoyl)lysine + NADH + H+ (R07618, EC 1.8.1.4). Catalysed by dihydrolipoyl dehydrogenase: AKJ09_00430, AKJ09_07617, AKJ09_08721, AKJ09_10708.
Step 7: Succinyl-CoA <=> Succinate. ATP + Succinate + CoA <=> ADP + Orthophosphate + Succinyl-CoA (R00405, EC 6.2.1.5). Catalysed by succinyl-CoA synthetase alpha subunit: AKJ09_10375; succinyl-CoA synthetase beta subunit: AKJ09_10376.
Step 8: Succinate <=> Fumarate. Quinone + Succinate <=> Hydroquinone + Fumarate (R02164, EC 1.3.5.1). Catalysed by succinate dehydrogenase flavoprotein subunit: AKJ09_03829; succinate dehydrogenase iron-sulfur subunit: AKJ09_03827; succinate dehydrogenase cytochrome b subunit: AKJ09_03395.
Step 9: Fumarate <=> (S)-Malate. (S)-Malate <=> Fumarate + H2O (R01082, EC 4.2.1.2). Catalysed by fumarate hydratase, class I: AKJ09_04771; fumarate hydratase, class II: AKJ09_02037, AKJ09_07537.
Step 10: (S)-Malate <=> Oxaloacetate. (S)-Malate + NAD+ <=> Oxaloacetate + NADH + H+ (R00342, EC 1.1.1.37). Catalysed by malate dehydrogenase: AKJ09_10386.

Reaction sequence 4
Step 1: Acetyl-CoA + Oxaloacetate <=> Citrate. Reaction R00351 (AKJ09_03084, AKJ09_09653, AKJ09_09654), as in step 1 of reaction sequence 3.
Step 2: Citrate => cis-Aconitate. Reaction R01325 (AKJ09_02034, AKJ09_08125), as in step 2 of reaction sequence 3.
Step 3: cis-Aconitate => Isocitrate. Reaction R01900 (AKJ09_02034, AKJ09_08125), as in step 2 of reaction sequence 3.
Step 4: Isocitrate => Glyoxylate. Isocitrate <=> Succinate + Glyoxylate (R00479, EC 4.1.3.1). Catalysed by isocitrate/methylisocitrate lyase: AKJ09_08596.
Step 5: Acetyl-CoA + Glyoxylate <=> (S)-Malate. (S)-Malate + CoA <=> Acetyl-CoA + H2O + Glyoxylate (R00472, EC 2.3.3.9). Catalysed by malate synthase: AKJ09_08597.
Step 6: (S)-Malate <=> Oxaloacetate. Reaction R00342 (AKJ09_10386), as in step 10 of reaction sequence 3.

Reaction sequence 5
Step 1: Glycine + Lipoylprotein <=> [Protein]-S8-aminomethyldihydrolipoyllysine + CO2 (R03425, EC 1.4.4.2). Catalysed by glycine cleavage system P protein (glycine dehydrogenase): AKJ09_02640.
Step 2: [Protein]-S8-aminomethyldihydrolipoyllysine + Tetrahydrofolate <=> Dihydrolipoylprotein + 5,10-Methylenetetrahydrofolate + Ammonia (R04125, EC 2.1.2.10). Catalysed by glycine cleavage system T protein (aminomethyltransferase): AKJ09_06129.
Step 3: Dihydrolipoylprotein => Lipoylprotein. Dihydrolipoylprotein + NAD+ <=> Lipoylprotein + NADH + H+ (R03815, EC 1.8.1.4). Catalysed by dihydrolipoyl dehydrogenase: AKJ09_00430, AKJ09_07617, AKJ09_08721, AKJ09_10708.
Step 4: From the substrate of step 2: Glycine + Tetrahydrofolate => Ammonia + 5,10-Methylenetetrahydrofolate. Glycine + Tetrahydrofolate + NAD+ <=> 5,10-Methylenetetrahydrofolate + Ammonia + CO2 + NADH + H+ (R01221, EC 1.4.1.27). Catalysed by glycine cleavage system P protein (glycine dehydrogenase): AKJ09_02640; dihydrolipoyl dehydrogenase: AKJ09_00430, AKJ09_07617, AKJ09_08721, AKJ09_10708; glycine cleavage system T protein (aminomethyltransferase): AKJ09_06129.

Reaction sequence 6
Step 1: L-Serine => O-Acetyl-L-serine. L-Serine + Acetyl-CoA <=> O-Acetyl-L-serine + CoA (R00586, EC 2.3.1.30). Catalysed by serine O-acetyltransferase: AKJ09_05918, AKJ09_11350.
Step 2: O-Acetyl-L-serine + Hydrogen sulfide => L-Cysteine. O-Acetyl-L-serine + Hydrogen sulfide <=> L-Cysteine + Acetate (R00897, EC 2.5.1.47). Catalysed by cysteine synthase: AKJ09_08401, AKJ09_09070.

Reaction sequence 7
Step 1: (S)-Malate <=> Pyruvate + CO2. (S)-Malate + NADP+ <=> Pyruvate + CO2 + NADPH + H+ (R00216, EC 1.1.1.40). Catalysed by malate dehydrogenase (oxaloacetate-decarboxylating)(NADP+): AKJ09_07536, AKJ09_11415.
Step 2: Pyruvate => Phosphoenolpyruvate. ATP + Pyruvate + Orthophosphate <=> AMP + Phosphoenolpyruvate + Diphosphate (R00206, EC 2.7.9.1). Catalysed by pyruvate, orthophosphate dikinase: AKJ09_05950.

Reaction sequence 8 (genes listed for only part of it)
Step 1: CO2 + D-Ribulose 1,5-bisphosphate => 3-Phospho-D-glycerate. Reaction R00024.
Step 2: 3-Phospho-D-glycerate <=> 3-Phospho-D-glyceroyl phosphate. Reaction R01512 (AKJ09_07477), as in step 7 of reaction sequence 2.
Step 3: 3-Phospho-D-glyceroyl phosphate <=> D-Glyceraldehyde 3-phosphate. Reaction R01061 (AKJ09_07478), as in step 6 of reaction sequence 2.
Step 4: D-Glyceraldehyde 3-phosphate <=> Glycerone phosphate. Reaction R01015 (AKJ09_07476), as in step 5 of reaction sequence 2.
Step 5: D-Glyceraldehyde 3-phosphate + Glycerone phosphate <=> D-Fructose 1,6-bisphosphate. Reaction R01068 (AKJ09_03937), as in step 4 of reaction sequence 2.
Step 6: D-Fructose 1,6-bisphosphate => D-Fructose 6-phosphate. D-Fructose 1,6-bisphosphate + H2O <=> D-Fructose 6-phosphate + Orthophosphate (R00762, EC 3.1.3.11). Catalysed by fructose-1,6-bisphosphatase I: AKJ09_03939.
Step 7: D-Fructose 6-phosphate + D-Glyceraldehyde 3-phosphate <=> D-Erythrose 4-phosphate + D-Xylulose 5-phosphate. Reaction R01067 (AKJ09_01492, AKJ09_01493, AKJ09_07273, AKJ09_08550), as in step 8 of reaction sequence 1.
Step 8: D-Erythrose 4-phosphate + Glycerone phosphate => Sedoheptulose 1,7-bisphosphate. Sedoheptulose 1,7-bisphosphate <=> Glycerone phosphate + D-Erythrose 4-phosphate (R01829, EC 4.1.2.13). Catalysed by fructose-bisphosphate aldolase, class I: AKJ09_03937.
Step 9: From the product of step 7: D-Erythrose 4-phosphate + D-Fructose 6-phosphate <=> Sedoheptulose 7-phosphate + D-Glyceraldehyde 3-phosphate. Reaction R08575 (AKJ09_02041, AKJ09_07269), as in step 7 of reaction sequence 1.
Step 10: From the product of step 8: Sedoheptulose 1,7-bisphosphate => Sedoheptulose 7-phosphate. Reaction R01845.
Step 11: Sedoheptulose 7-phosphate + D-Glyceraldehyde 3-phosphate <=> D-Ribose 5-phosphate + D-Xylulose 5-phosphate. Reaction R01641 (AKJ09_01492, AKJ09_01493, AKJ09_07273, AKJ09_08550), as in step 6 of reaction sequence 1.
Step 12: D-Ribose 5-phosphate <=> D-Ribulose 5-phosphate. Reaction R01056 (AKJ09_01008, AKJ09_10317), as in step 5 of reaction sequence 1.
Step 13: From the product of step 11: D-Xylulose 5-phosphate <=> D-Ribulose 5-phosphate. Reaction R01529 (AKJ09_03481), as in step 4 of reaction sequence 1.
Step 14: D-Ribulose 5-phosphate => D-Ribulose 1,5-bisphosphate. Reaction R01523.

Reaction sequence 9 (genes listed for only part of it)
Step 1: Glycine => L-Serine. 5,10-Methylenetetrahydrofolate + Glycine + H2O <=> Tetrahydrofolate + L-Serine (R00945, EC 2.1.2.1). Catalysed by glycine hydroxymethyltransferase: AKJ09_05921.
Step 2: L-Serine => Hydroxypyruvate. Reaction R00588.
Step 3: Hydroxypyruvate => D-Glycerate. Reaction R01388.
Step 4: D-Glycerate => 2-Phospho-D-glycerate. D-Glycerate + ATP <=> 2-Phospho-D-glycerate + ADP (R08572, EC 2.7.1.165). Catalysed by glycerate 2-kinase: AKJ09_06438.
Step 5: 2-Phospho-D-glycerate <=> Phosphoenolpyruvate. Reaction R00658 (AKJ09_09632), as in step 9 of reaction sequence 2.
Step 6: Phosphoenolpyruvate => Oxaloacetate. Orthophosphate + Oxaloacetate <=> H2O + Phosphoenolpyruvate + CO2 (R00345, EC 4.1.1.31). Catalysed by phosphoenolpyruvate carboxylase: AKJ09_01037.
Step 7: Oxaloacetate <=> (S)-Malate. Reaction R00342 (AKJ09_10386), as in step 10 of reaction sequence 3.
Step 8: (S)-Malate => L-Malyl-CoA. Reaction R01256.
Step 9: L-Malyl-CoA <=> Glyoxylate. Reaction R00473.
Step 10: Glyoxylate => Glycine. Reaction R00588.

Reaction sequence 10 (genes listed for only part of it)
Step 1: D-Gluconic acid => 2-Dehydro-3-deoxy-D-gluconate. Reaction R01538.
Step 2: 2-Dehydro-3-deoxy-D-gluconate => 2-Dehydro-3-deoxy-6-phospho-D-gluconate. ATP + 2-Dehydro-3-deoxy-D-gluconate <=> ADP + 2-Dehydro-3-deoxy-6-phospho-D-gluconate (R01541, EC 2.7.1.45). Catalysed by 2-dehydro-3-deoxygluconokinase: AKJ09_06899.
Step 3: 2-Dehydro-3-deoxy-6-phospho-D-gluconate <=> D-Glyceraldehyde 3-phosphate + Pyruvate (R05605, EC 4.1.2.14). Catalysed by 2-dehydro-3-deoxyphosphogluconate aldolase / (4S)-4-hydroxy-2-oxoglutarate aldolase: AKJ09_06900.
Step 4: D-Glyceraldehyde 3-phosphate <=> 3-Phospho-D-glyceroyl phosphate. Reaction R01061 (AKJ09_07478), as in step 6 of reaction sequence 2.
Step 5: 3-Phospho-D-glyceroyl phosphate <=> 3-Phospho-D-glycerate. Reaction R01512 (AKJ09_07477), as in step 7 of reaction sequence 2.

Reaction sequence 11
Step 1: Propanoyl-CoA => (S)-Methylmalonyl-CoA. ATP + Propanoyl-CoA + HCO3- <=> ADP + Orthophosphate + (S)-Methylmalonyl-CoA (R01859, EC 6.4.1.3). Catalysed by propionyl-CoA carboxylase beta subunit: AKJ09_03417.
Step 2: (S)-Methylmalonyl-CoA => (R)-Methylmalonyl-CoA. (R)-Methylmalonyl-CoA <=> (S)-Methylmalonyl-CoA (R02765, EC 5.1.99.1). Catalysed by methylmalonyl-CoA/ethylmalonyl-CoA epimerase: AKJ09_09444.
Step 3: (R)-Methylmalonyl-CoA <=> Succinyl-CoA (R00833, EC 5.4.99.2). Catalysed by methylmalonyl-CoA mutase: AKJ09_03310, AKJ09_03311.

Reaction sequence 12 (genes listed for only part of it)
Step 1: 3-Phospho-D-glycerate => 3-Phosphonooxypyruvate. 3-Phospho-D-glycerate + NAD+ <=> 3-Phosphonooxypyruvate + NADH + H+ (R01513, EC 1.1.1.95). Catalysed by D-3-phosphoglycerate dehydrogenase / 2-oxoglutarate reductase: AKJ09_06534, AKJ09_06901, AKJ09_08628, AKJ09_10776.
Step 2: 3-Phosphonooxypyruvate => O-Phospho-L-serine. O-Phospho-L-serine + 2-Oxoglutarate <=> 3-Phosphonooxypyruvate + L-Glutamate (R04173, EC 2.6.1.52). Catalysed by phosphoserine aminotransferase: AKJ09_07754.
Step 3: O-Phospho-L-serine => L-Serine. Reaction R00582.

Further reactions
* Acetyl-CoA => Malonyl-CoA. ATP + Acetyl-CoA + HCO3- <=> ADP + Orthophosphate + Malonyl-CoA (R00742, EC 6.4.1.2). Catalysed by acetyl-CoA carboxylase, biotin carboxylase subunit: AKJ09_01073, AKJ09_08119; acetyl-CoA carboxylase carboxyl transferase subunit alpha: AKJ09_09661; acetyl-CoA carboxylase carboxyl transferase subunit beta: AKJ09_07794; acetyl-CoA carboxylase biotin carboxyl carrier protein: AKJ09_08120, AKJ09_08460.
* 3-Hydroxypropionyl-CoA => Propenoyl-CoA. 3-Hydroxypropionyl-CoA <=> Propenoyl-CoA + H2O (R03045, EC 4.2.1.17). Catalysed by 3-hydroxyacyl-CoA dehydrogenase / enoyl-CoA hydratase / 3-hydroxybutyryl-CoA epimerase: AKJ09_03001.
* Propenoyl-CoA => Propanoyl-CoA. Propanoyl-CoA + NADP+ <=> Propenoyl-CoA + NADPH + H+ (R00919, EC 1.3.1.84). Catalysed by acryloyl-coenzyme A reductase: AKJ09_03010.
* Crotonoyl-CoA <=> (S)-3-Hydroxybutanoyl-CoA. (S)-3-Hydroxybutanoyl-CoA <=> Crotonoyl-CoA + H2O (R03026, EC 4.2.1.150, 4.2.1.17). Catalysed by short-chain-enoyl-CoA hydratase: AKJ09_07872, AKJ09_08432, AKJ09_09495; 3-hydroxyacyl-CoA dehydrogenase / enoyl-CoA hydratase / 3-hydroxybutyryl-CoA epimerase: AKJ09_03001.
* (S)-3-Hydroxybutanoyl-CoA <=> Acetoacetyl-CoA. (S)-3-Hydroxybutanoyl-CoA + NAD+ <=> Acetoacetyl-CoA + NADH + H+ (R01975, EC 1.1.1.35). Catalysed by 3-hydroxyacyl-CoA dehydrogenase / enoyl-CoA hydratase / 3-hydroxybutyryl-CoA epimerase: AKJ09_03001; 3-hydroxyacyl-CoA dehydrogenase: AKJ09_10851.
* Acetoacetyl-CoA <=> Acetyl-CoA. 2 Acetyl-CoA <=> CoA + Acetoacetyl-CoA (R00238, EC 2.3.1.9). Catalysed by acetyl-CoA C-acetyltransferase: AKJ09_03596, AKJ09_10381, AKJ09_10551.
* (2S)-Ethylmalonyl-CoA <=> (2R)-Ethylmalonyl-CoA (R09979, EC 5.1.99.1). Catalysed by methylmalonyl-CoA/ethylmalonyl-CoA epimerase: AKJ09_09444.
* Hydrogen peroxide => Oxygen. 2 Hydrogen peroxide <=> Oxygen + 2 H2O (R00009, EC 1.11.1.6). Catalysed by catalase: AKJ09_04864.
* Glyoxylate + L-Glutamate => 2-Oxoglutarate + Glycine. Glycine + 2-Oxoglutarate <=> Glyoxylate + L-Glutamate (R00372, EC 2.6.1.44). Catalysed by alanine-glyoxylate transaminase / (R)-3-amino-2-methylpropionate-pyruvate transaminase: AKJ09_08936.
* Glyoxylate => Glycine. L-Alanine + Glyoxylate <=> Pyruvate + Glycine (R00369, EC 2.6.1.44). Catalysed by alanine-glyoxylate transaminase / (R)-3-amino-2-methylpropionate-pyruvate transaminase: AKJ09_08936.
* (S)-Malate <=> Pyruvate. (S)-Malate + NAD+ <=> Pyruvate + CO2 + NADH + H+ (R00214, EC 1.1.1.38). Catalysed by malate dehydrogenase (oxaloacetate-decarboxylating): AKJ09_03058.
* Acetate <=> Acetyl phosphate. ATP + Acetate <=> ADP + Acetyl phosphate (R00315, EC 2.7.2.1). Catalysed by acetate kinase: AKJ09_02135.
* Acetate => Acetyl-CoA. ATP + Acetate + CoA <=> AMP + Diphosphate + Acetyl-CoA (R00235, EC 6.2.1.1). Catalysed by acetyl-CoA synthetase: AKJ09_06149, AKJ09_07370.
* Formate + Tetrahydrofolate => 10-Formyltetrahydrofolate. Tetrahydrofolate + Formate + ATP <=> ADP + Orthophosphate + 10-Formyltetrahydrofolate (R00943, EC 6.3.4.3). Catalysed by formate--tetrahydrofolate ligase: AKJ09_02730.
* 10-Formyltetrahydrofolate => 5,10-Methenyltetrahydrofolate. 5,10-Methenyltetrahydrofolate + H2O <=> 10-Formyltetrahydrofolate + H+ (R01655, EC 3.5.4.9). Catalysed by methylenetetrahydrofolate dehydrogenase (NADP+) / methenyltetrahydrofolate cyclohydrolase: AKJ09_08646.
* 5,10-Methenyltetrahydrofolate => 5,10-Methylenetetrahydrofolate. 5,10-Methylenetetrahydrofolate + NADP+ <=> 5,10-Methenyltetrahydrofolate + NADPH (R01220, EC 1.5.1.5). Catalysed by methylenetetrahydrofolate dehydrogenase (NADP+) / methenyltetrahydrofolate cyclohydrolase: AKJ09_08646.
* Propanoyl-CoA => Propenoyl-CoA. Electron-transferring flavoprotein + Propanoyl-CoA <=> Reduced electron-transferring flavoprotein + Propenoyl-CoA (R04432, EC 1.3.8.1). Catalysed by butyryl-CoA dehydrogenase: AKJ09_05679.
* Propanoyl-CoA => Propenoyl-CoA. Propanoyl-CoA + Oxygen <=> Propenoyl-CoA + Hydrogen peroxide (R12356, EC 1.3.3.6). Catalysed by acyl-CoA oxidase: AKJ09_05535.
* 3-Oxopropanoate => Acetyl-CoA. 3-Oxopropanoate + CoA + NAD+ <=> Acetyl-CoA + CO2 + NADH + H+ (R00705, EC 1.2.1.18, 1.2.1.27). Catalysed by malonate-semialdehyde dehydrogenase (acetylating) / methylmalonate-semialdehyde dehydrogenase: AKJ09_08949.
* 3-Oxopropanoate => Acetyl-CoA. 3-Oxopropanoate + CoA + NADP+ <=> Acetyl-CoA + CO2 + NADPH + H+ (R00706, EC 1.2.1.18). Catalysed by malonate-semialdehyde dehydrogenase (acetylating) / methylmalonate-semialdehyde dehydrogenase: AKJ09_08949.
* D-Ribose 5-phosphate <=> 5-Phospho-alpha-D-ribose 1-diphosphate. ATP + D-Ribose 5-phosphate <=> AMP + 5-Phospho-alpha-D-ribose 1-diphosphate (R01049, EC 2.7.6.1). Catalysed by ribose-phosphate pyrophosphokinase: AKJ09_07685, AKJ09_08366.
* 2-Oxoglutarate <=> L-Glutamate. L-Glutamate + NADP+ + H2O <=> 2-Oxoglutarate + Ammonia + NADPH + H+ (R00248, EC 1.4.1.3). Catalysed by glutamate dehydrogenase (NAD(P)+): AKJ09_00840.
* (Z)-But-2-ene-1,2,3-tricarboxylate <=> (2S,3R)-3-Hydroxybutane-1,2,3-tricarboxylate. (2S,3R)-3-Hydroxybutane-1,2,3-tricarboxylate <=> (Z)-But-2-ene-1,2,3-tricarboxylate + H2O (R04425, EC 4.2.1.99). Catalysed by aconitate hydratase A / 2-methylisocitrate dehydratase: AKJ09_02034.
* Pyruvate => Acetyl-CoA. Pyruvate + CoA + NAD+ <=> Acetyl-CoA + CO2 + NADH + H+ (R00209, EC 1.2.1.104). Catalysed by pyruvate dehydrogenase E1 component subunit alpha: AKJ09_07616, AKJ09_07896, AKJ09_08739; pyruvate dehydrogenase E1 component subunit beta: AKJ09_07895, AKJ09_08740; dihydrolipoyl dehydrogenase: AKJ09_00430, AKJ09_07617, AKJ09_08721, AKJ09_10708; pyruvate dehydrogenase E2 component (dihydrolipoyllysine-residue acetyltransferase): AKJ09_07894, AKJ09_08741.
* Succinate semialdehyde <=> 4-Hydroxybutanoic acid. 4-Hydroxybutanoic acid + NAD+ <=> Succinate semialdehyde + NADH + H+ (R01644, EC 1.1.1.61). Catalysed by 4-hydroxybutyrate dehydrogenase: AKJ09_03572.
* Butanoyl-CoA => Crotonoyl-CoA. Butanoyl-CoA + FAD <=> FADH2 + Crotonoyl-CoA (R01175, EC 1.3.3.6, 1.3.8.1). Catalysed by acyl-CoA oxidase: AKJ09_05535; butyryl-CoA dehydrogenase: AKJ09_05679.
* (S)-3-Hydroxybutanoyl-CoA <=> Acetoacetyl-CoA. (S)-3-Hydroxybutanoyl-CoA + NADP+ <=> Acetoacetyl-CoA + NADPH + H+ (R01976, EC 1.1.1.157). Catalysed by 3-hydroxybutyryl-CoA dehydrogenase: AKJ09_03070, AKJ09_07873.
* 2-Oxoglutarate => Succinyl-CoA. 2-Oxoglutarate + CoA + NAD+ <=> Succinyl-CoA + CO2 + NADH + H+ (R08549, EC 1.2.1.105). Catalysed by 2-oxoglutarate dehydrogenase E1 component: AKJ09_09580; dihydrolipoyl dehydrogenase: AKJ09_00430, AKJ09_07617, AKJ09_08721, AKJ09_10708; 2-oxoglutarate dehydrogenase E2 component (dihydrolipoamide succinyltransferase): AKJ09_05222.
* alpha-D-Glucose 6-phosphate <=> beta-D-Fructose 6-phosphate (R02740, EC 5.3.1.9). Catalysed by glucose-6-phosphate isomerase: AKJ09_08603.
* L-Serine => Ammonia + Pyruvate. L-Serine <=> Pyruvate + Ammonia (R00220, EC 4.3.1.17, 4.3.1.19). Catalysed by L-serine dehydratase: AKJ09_10215; threonine dehydratase: AKJ09_04508, AKJ09_09564.
* Formaldehyde => Formate. S-Formylglutathione + H2O <=> Formate + Glutathione (R00527, EC 3.1.2.12). Catalysed by S-formylglutathione hydrolase: AKJ09_10824.
* Formaldehyde => Formate. S-(Hydroxymethyl)glutathione + NAD+ <=> S-Formylglutathione + NADH + H+ (R06983, EC 1.1.1.284). Catalysed by S-(hydroxymethyl)glutathione dehydrogenase / alcohol dehydrogenase: AKJ09_06134, AKJ09_10825.
* D-Glucono-1,5-lactone => D-Gluconic acid. D-Glucono-1,5-lactone + H2O <=> D-Gluconic acid (R01519, EC 3.1.1.17). Catalysed by gluconolactonase: AKJ09_05910, AKJ09_05914, AKJ09_08483.

Other genes on the map
* AKJ09_06904: Glucose 1-dehydrogenase [K22969; EC 1.1.1.47]

This pathway is Carbon metabolism - Labilithrix luteola.
KEGG pathway llu01200
Class: Pathway map

Modules complete in this genome
* Cysteine biosynthesis, serine => cysteine (M00021)
* Citrate cycle, first carbon oxidation, oxaloacetate => 2-oxoglutarate (M00010)
* Citrate cycle, second carbon oxidation, 2-oxoglutarate => oxaloacetate (M00011)
* Glyoxylate cycle (M00012)
* Glycolysis, core module involving three-carbon compounds (M00002)
* Pentose phosphate pathway (Pentose phosphate cycle) (M00004)
* PRPP biosynthesis, ribose-5P => PRPP (M00005)
* Pentose phosphate pathway, oxidative phase, glucose-6P => ribulose-5P (M00006)
* Glycolysis (Embden-Meyerhof pathway), glucose => pyruvate (M00001)
* Pentose phosphate pathway, non-oxidative phase, fructose-6P => ribose-5P (M00007)
* Citrate cycle (TCA cycle, Krebs cycle) (M00009)
* Glycine cleavage system (M00621)
* CAM (Crassulacean acid metabolism), dark (M00168)
* Pyruvate oxidation, pyruvate => acetyl-CoA (M00307)
* CAM (Crassulacean acid metabolism), light (M00169)
